One subsystem of Gut microbiome atlas model msp_0934, a genome-scale metabolic model of Bacteroides salanitronis (metagenomic species pangenome msp_0934): 22 reactions.
The model file names no subsystems; reactions are grouped by the subsystem or pathway that their identifiers have in BiGG, VMH, KEGG or MetaCyc, so a group may be only a fragment of its pathway.

reaction | equation | compartment | EC | gene rule | PMID
Naphthalene, NADPH:oxygen oxidoreductase (RH-hydroxylating or | NADPH + O2 + H+ + Naphthalene => H2O + NADP + (1R,2S)-Naphthalene epoxide | cytosol | 1.14.14.1 | - | -
Naphthalene, NADPH:oxygen oxidoreductase (RH-hydroxylating or | NADPH + O2 + H+ + Naphthalene => H2O + NADP + (1S,2R)-Naphthalene epoxide | cytosol | 1.14.14.1 | - | -
1,2-Dihydronaphthalene-1,2-diol dehydrogenase | NADP + 1,2-Dihydronaphthalene-1,2-diol => NADPH + H+ + 1,2-Naphthalenediol | cytosol | 1.3.1.20 | - | -
1,2-Dihydronaphthalene-1,2-diol, NADPH:oxygen oxidoreductase | NADPH + O2 + H+ + 1,2-Dihydronaphthalene-1,2-diol => H2O + NADP + 1,2-Dihydroxy-3,4-epoxy-1,2,3,4-tetrahydronaphthalene | cytosol | 1.14.14.1 | - | -
beta-Naphthol, NADPH:oxygen oxidoreductase (RH-hydroxylating or | NADPH + O2 + H+ + 2-Naphthol => H2O + NADP + 1,2-Naphthalenediol | cytosol | 1.14.14.1 | - | -
1-Nitronaphthalene, NADPH:oxygen oxidoreductase (RH-hydroxylating or | NADPH + O2 + H+ + 1-Nitronaphthalene => H2O + NADP + 1-Nitronaphthalene-7,8-oxide | cytosol | 1.14.14.1 | - | -
1-Nitronaphthalene, NADPH:oxygen oxidoreductase (RH-hydroxylating or | NADPH + O2 + H+ + 1-Nitronaphthalene => H2O + NADP + 1-Nitronaphthalene-5,6-oxide | cytosol | 1.14.14.1 | - | -
Bromobenzene, NADPH:oxygen oxidoreductase (RH-hydroxylating or | NADPH + O2 + H+ + Bromobenzene => H2O + NADP + Bromobenzene-3,4-oxide | cytosol | 1.14.14.1 | - | -
Bromobenzene, NADPH:oxygen oxidoreductase (RH-hydroxylating or | NADPH + O2 + H+ + Bromobenzene => H2O + NADP + Bromobenzene-2,3-oxide | cytosol | 1.14.14.1 | - | -
4-Bromophenol, NADPH:oxygen oxidoreductase (RH-hydroxylating or | NADPH + O2 + 4-Bromophenol => H2O + NADP + 4-Bromophenol-2,3-epoxide | cytosol | 1.14.14.1 | - | -
Benzpyrene, NADPH:oxygen oxidoreductase (RH-hydroxylating or | NADPH + O2 + H+ + Benzpyrene => H2O + NADP + Benzo[a]pyrene-9,10-oxide | cytosol | 1.14.14.1 | - | -
Benzpyrene,NADPH:oxygen oxidoreductase (RH-hydroxylating or | NADPH + O2 + H+ + Benzpyrene => H2O + NADP + Benzo[a]pyrene-7,8-oxide | cytosol | 1.14.14.1 | - | -
Benzpyrene,NADPH:oxygen oxidoreductase (RH-hydroxylating or | NADPH + O2 + H+ + Benzpyrene => H2O + NADP + Benzo[a]pyrene-4,5-oxide | cytosol | 1.14.14.1 | - | -
Benzo[a]pyrene-7,8-diol, NADPH:oxygen oxidoreductase | NADPH + O2 + H+ + Benzo[a]pyrene-7,8-diol => H2O + NADP + Benzo[a]pyrene-7,8-dihydrodiol-9,10-oxide | cytosol | 1.14.14.1 | - | -
9-Hydroxybenzo[a]pyrene, NADPH:oxygen oxidoreductase | NADPH + O2 + H+ + 9-Hydroxybenzo[a]pyrene => H2O + NADP + 9-Hydroxybenzo[a]pyrene-4,5-oxide | cytosol | 1.14.14.1 | - | -
1,1-Dichloroethylene, NADPH:oxygen oxidoreductase (RH-hydroxylating | NADPH + O2 + H+ + Vinylidene chloride => H2O + NADP + 2,2-Dichloroacetaldehyde | cytosol | 1.14.14.1 | - | -
1,1-Dichloroethylene, NADPH:oxygen oxidoreductase (RH-hydroxylating | NADPH + O2 + H+ + Vinylidene chloride => H2O + NADP + 2,2-Dichlorooxirane | cytosol | 1.14.14.1 | - | -
1,1-Dichloroethylene, NADPH:oxygen oxidoreductase (RH-hydroxylating | NADPH + O2 + H+ + Vinylidene chloride => H2O + NADP + Chloroacetyl chloride | cytosol | 1.14.14.1 | - | -
Trichloroethene, NADPH:oxygen oxidoreductase (RH-hydroxylating or | NADPH + O2 + H+ + TCE => H2O + NADP + TCE epoxide | cytosol | 1.14.14.1 | - | -
Trichloroethene, NADPH:oxygen oxidoreductase (RH-hydroxylating or | NADPH + O2 + H+ + TCE => H2O + NADP + Chloral | cytosol | 1.14.14.1 | - | -
Trichloroethanol, NADPH:oxygen oxidoreductase (RH-hydroxylating or | NADPH + O2 + Trichloroethanol => H2O + NADP + 2 H+ + Trichloroacetate | cytosol | 1.14.14.1 | - | -
1,2-Dibromoethane,NADPH:oxygen oxidoreductase (RH-hydroxylating or | NADPH + O2 + 1,2-Dibromoethane => H2O + NADP + HBr + 2-Bromoacetaldehyde | cytosol | 1.14.14.1 | - | -

Subsystem: Metabolism of xenobiotics by cytochrome P450